Automatically generated from KEGG database (eljungqvist/eciGEL): Propanoate metabolism
Organism: an organism or community that the file does not name
31 reactions and 16 genes.

1. glycerone-phosphate phosphate-lyase (methylglyoxal-forming), EC 4.2.3.3
   Glycerone phosphate + 0.00168679 prot_AKU25552.1 → Orthophosphate + Methylglyoxal  (cytosol)
   Genes: IB49_02685
   Note: Included by getKEGGModelForOrganism (using HMMs)

2. aldose reductase (methylglyoxal), EC 1.1.1.-
   NADPH + H+ + Methylglyoxal + 0.309199 prot_AKU26183.1 → NADP+ + Hydroxyacetone  (cytosol)
   Genes: IB49_06615
   Note: Included by getKEGGModelForOrganism (using HMMs)

3. (reversible), EC 1.1.1.-
   NADP+ + Hydroxyacetone + 0.728409 prot_AKU26183.1 → NADPH + H+ + Methylglyoxal  (cytosol)
   Genes: IB49_06615
   Note: Included by getKEGGModelForOrganism (using HMMs)

4. propanoyl-CoA:phosphate propanoyltransferase, EC 2.3.1.8, 2.3.1.222
   Orthophosphate + Propanoyl-CoA + 0.0749773 prot_AKU26672.1 → CoA + Propanoyl phosphate  (cytosol)
   Genes: IB49_09645
   Note: Included by getKEGGModelForOrganism (using HMMs)

5. propanoyl-CoA:phosphate propanoyltransferase (reversible), EC 2.3.1.8, 2.3.1.222
   CoA + Propanoyl phosphate + 0.0677892 prot_AKU26672.1 → Orthophosphate + Propanoyl-CoA  (cytosol)
   Genes: IB49_09645
   Note: Included by getKEGGModelForOrganism (using HMMs)

6. propanoyl-CoA:phosphate propanoyltransferase, EC 2.3.1.8, 2.3.1.222
   Orthophosphate + Propanoyl-CoA + 0.0330839 prot_AKU27492.1 → CoA + Propanoyl phosphate  (cytosol)
   Genes: IB49_15075
   Note: Included by getKEGGModelForOrganism (using HMMs)

7. propanoyl-CoA:phosphate propanoyltransferase (reversible), EC 2.3.1.8, 2.3.1.222
   CoA + Propanoyl phosphate + 0.0102427 prot_AKU27492.1 → Orthophosphate + Propanoyl-CoA  (cytosol)
   Genes: IB49_15075
   Note: Included by getKEGGModelForOrganism (using HMMs)

8. propanoyl-CoA:oxaloacetate C-propanoyltransferase (thioester-hydrolysing, 1-carboxyethyl-forming);, EC 2.3.3.5
   H2O + Oxaloacetate + Propanoyl-CoA + 0.585487 prot_AKU26032.1 → CoA + H+ + 2-Methylcitrate  (cytosol)
   Genes: IB49_05565
   Note: Included by getKEGGModelForOrganism (using HMMs)

9. (2S,3S)-2-hydroxybutane-1,2,3-tricarboxylate hydro-lyase (2-methyl-trans-aconitate forming), EC 4.2.1.117
   2-Methylcitrate + 5.06229 prot_AKU27814.1 → H2O + 2-Methyl-trans-aconitate  (cytosol)
   Genes: IB49_16985
   Note: Included by getKEGGModelForOrganism (using HMMs)

10. (2S,3S)-2-hydroxybutane-1,2,3-tricarboxylate hydro-lyase (2-methyl-trans-aconitate forming) (reversible), EC 4.2.1.117
   H2O + 2-Methyl-trans-aconitate + 1.12704 prot_AKU27814.1 → 2-Methylcitrate  (cytosol)
   Genes: IB49_16985
   Note: Included by getKEGGModelForOrganism (using HMMs)

11. (S)-Methylmalonate semialdehyde:NAD+ oxidoreductase (CoA-propanoylating) (reversible), EC 1.2.1.27
   NADH + CO2 + Propanoyl-CoA + 0.247034 prot_AKU25424.1 → NAD+ + CoA + (S)-Methylmalonate semialdehyde  (cytosol)
   Genes: IB49_01755
   Note: Included by getKEGGModelForOrganism (using HMMs)

12. (S)-Methylmalonate semialdehyde:NAD+ oxidoreductase (CoA-propanoylating), EC 1.2.1.27
   NAD+ + CoA + (S)-Methylmalonate semialdehyde + 0.350891 prot_AKU25424.1 → NADH + CO2 + Propanoyl-CoA  (cytosol)
   Genes: IB49_01755
   Note: Included by getKEGGModelForOrganism (using HMMs)

13. ATP:propanoate phosphotransferase, EC 2.7.2.1, 2.7.2.15
   ADP + Propanoyl phosphate + 1.52098 prot_AKU26071.1 → ATP + Propanoate  (cytosol)
   Genes: IB49_05785
   Note: Included by getKEGGModelForOrganism (using HMMs)

14. 2-hydroxybutyrate:NAD+ oxidoreductase, EC 1.1.1.27
   NAD+ + 2-Hydroxybutanoic acid + 0.623331 prot_AKU27179.1 → NADH + H+ + 2-Oxobutanoate  (cytosol)
   Genes: IB49_12995
   Note: Included by getKEGGModelForOrganism (using HMMs)

15. 2-hydroxybutyrate:NAD+ oxidoreductase (reversible), EC 1.1.1.27
   NADH + H+ + 2-Oxobutanoate + 0.14528 prot_AKU27179.1 → NAD+ + 2-Hydroxybutanoic acid  (cytosol)
   Genes: IB49_12995
   Note: Included by getKEGGModelForOrganism (using HMMs)

16. R10996_EXP_1, EC 1.2.4.4
   Thiamin diphosphate + 2-Oxobutanoate + 0.997739 prot_AKU26498.1 → CO2 + 2-(alpha-Hydroxypropyl)thiamine diphosphate  (cytosol)
   Genes: IB49_08605
   Note: Included by getKEGGModelForOrganism (using HMMs)

17. (reversible), EC 1.2.4.4
   CO2 + 2-(alpha-Hydroxypropyl)thiamine diphosphate + 5.6173 prot_AKU26498.1 → Thiamin diphosphate + 2-Oxobutanoate  (cytosol)
   Genes: IB49_08605
   Note: Included by getKEGGModelForOrganism (using HMMs)

18. R10996_EXP_2, EC 1.2.4.4
   Thiamin diphosphate + 2-Oxobutanoate + 0.429795 prot_AKU26497.1 → CO2 + 2-(alpha-Hydroxypropyl)thiamine diphosphate  (cytosol)
   Genes: IB49_08600
   Note: Included by getKEGGModelForOrganism (using HMMs)

19. (reversible), EC 1.2.4.4
   CO2 + 2-(alpha-Hydroxypropyl)thiamine diphosphate + 2.45924 prot_AKU26497.1 → Thiamin diphosphate + 2-Oxobutanoate  (cytosol)
   Genes: IB49_08600
   Note: Included by getKEGGModelForOrganism (using HMMs)

20. R10996_EXP_3, EC 1.2.4.4
   Thiamin diphosphate + 2-Oxobutanoate + 0.09551 prot_AKU25698.1 → CO2 + 2-(alpha-Hydroxypropyl)thiamine diphosphate  (cytosol)
   Genes: IB49_03675
   Note: Included by getKEGGModelForOrganism (using HMMs)

21. (reversible), EC 1.2.4.4
   CO2 + 2-(alpha-Hydroxypropyl)thiamine diphosphate + 0.0963866 prot_AKU25698.1 → Thiamin diphosphate + 2-Oxobutanoate  (cytosol)
   Genes: IB49_03675
   Note: Included by getKEGGModelForOrganism (using HMMs)

22. R10996_EXP_4, EC 1.2.4.4
   Thiamin diphosphate + 2-Oxobutanoate + 1.01489 prot_AKU25699.1 → CO2 + 2-(alpha-Hydroxypropyl)thiamine diphosphate  (cytosol)
   Genes: IB49_03680
   Note: Included by getKEGGModelForOrganism (using HMMs)

23. (reversible), EC 1.2.4.4
   CO2 + 2-(alpha-Hydroxypropyl)thiamine diphosphate + 0.156574 prot_AKU25699.1 → Thiamin diphosphate + 2-Oxobutanoate  (cytosol)
   Genes: IB49_03680
   Note: Included by getKEGGModelForOrganism (using HMMs)

24. Propane-1,2-diol:NAD+ oxidoreductase, EC 1.1.1.77
   NAD+ + Propane-1,2-diol + 3.16953 prot_AKU27310.1 → NADH + H+ + (S)-Lactaldehyde  (cytosol)
   Genes: IB49_13915
   Note: Included by getKEGGModelForOrganism (using HMMs)

25. Propane-1,2-diol:NAD+ oxidoreductase (reversible), EC 1.1.1.77
   NADH + H+ + (S)-Lactaldehyde + 0.777712 prot_AKU27310.1 → NAD+ + Propane-1,2-diol  (cytosol)
   Genes: IB49_13915
   Note: Included by getKEGGModelForOrganism (using HMMs)

26. Propane-1,3-diol:NAD+ 1-oxidoreductase, EC 1.1.1.202
   NAD+ + Propane-1-ol + 2.87809 prot_AKU27310.1 → NADH + H+ + Propanal  (cytosol)
   Genes: IB49_13915
   Note: Included by getKEGGModelForOrganism (using HMMs)

27. Propane-1,3-diol:NAD+ 1-oxidoreductase (reversible), EC 1.1.1.202
   NADH + H+ + Propanal + 2.54055 prot_AKU27310.1 → NAD+ + Propane-1-ol  (cytosol)
   Genes: IB49_13915
   Note: Included by getKEGGModelForOrganism (using HMMs)

28. Propane-1,3-diol:NAD+ 1-oxidoreductase, EC 1.1.1.202
   NAD+ + Propane-1-ol + 0.647194 prot_AKU25490.1 → NADH + H+ + Propanal  (cytosol)
   Genes: IB49_02205
   Note: Included by getKEGGModelForOrganism (using HMMs)

29. Propane-1,3-diol:NAD+ 1-oxidoreductase (reversible), EC 1.1.1.202
   NADH + H+ + Propanal + 0.0245578 prot_AKU25490.1 → NAD+ + Propane-1-ol  (cytosol)
   Genes: IB49_02205
   Note: Included by getKEGGModelForOrganism (using HMMs)

30. propan-2-ol:NAD+ oxidoreductase, EC 1.1.1.-
   NAD+ + Propan-2-ol + 1.88626 prot_AKU26463.1 → NADH + H+ + Acetone  (cytosol)
   Genes: IB49_08390
   Note: Included by getKEGGModelForOrganism (using HMMs)

31. propan-2-ol:NAD+ oxidoreductase (reversible), EC 1.1.1.-
   NADH + H+ + Acetone + 0.487973 prot_AKU26463.1 → NAD+ + Propan-2-ol  (cytosol)
   Genes: IB49_08390
   Note: Included by getKEGGModelForOrganism (using HMMs)

Genes: IB49_09645, IB49_15075, IB49_05565, IB49_01755, IB49_12995, IB49_02685, IB49_05785, IB49_13915, IB49_02205, IB49_06615, IB49_08390, IB49_08605, IB49_08600, IB49_03675, IB49_03680, IB49_16985